One subsystem of 84521.0 (lanl/friendlyNets), a genome-scale metabolic model of Dolosicoccus paucivorans: 10 reactions and 7 genes.
The model file names no subsystems; reactions are grouped by the subsystem or pathway that their identifiers have in BiGG, VMH, KEGG or MetaCyc, so a group may be only a fragment of its pathway.

- apo-ACP + CoA ⇌ Adenosine 3-5-bisphosphate + ACP in the cytosol. CoA:apo-[acyl-carrier-protein] pantetheinephosphotransferase (EC 2.7.8.-, 2.7.8.7), encoded by WP_102227891.1.
- PAN + ATP → ADP + H+ + 4-phosphopantothenate in the cytosol. ATP:pantothenate 4'-phosphotransferase (EC 2.7.1.33), encoded by WP_102227854.1.
- CTP + 4-phosphopantothenate + L-Cysteine → (R)-4'-Phosphopantothenoyl-L-cysteine + PPi + CMP + 2 H+ in the cytosol. (R)-4'-Phosphopantothenate:L-cysteine ligase (EC 6.3.2.5), encoded by WP_092085772.1.
- H+ + (R)-4'-Phosphopantothenoyl-L-cysteine → CO2 + Phosphopantetheine in the cytosol. N-[(R)-4'-Phosphopantothenoyl]-L-cysteine carboxy-lyase (EC 4.1.1.36), encoded by WP_092085772.1.
- Phosphopantetheine + ATP → PPi + Dephospho-CoA in the cytosol. ATP:pantetheine-4'-phosphate adenylyltransferase (EC 2.7.7.3), encoded by WP_102227546.1.
- Dephospho-CoA + ATP → ADP + CoA + H+ in the cytosol. ATP:dephospho-CoA 3'-phosphotransferase (EC 2.7.1.24), encoded by WP_102227562.1.
- ATP + L-Cysteine + 4-phosphopantothenate → PPi + AMP + 2 H+ + (R)-4'-Phosphopantothenoyl-L-cysteine in the cytosol. (R)-4'-Phosphopantothenate:L-cysteine ligase (EC 6.3.2.5, 6.3.2.51), encoded by WP_092085772.1.
- Pantetheine + ATP → ADP + H+ + Phosphopantetheine in the cytosol. ATP:pantothenate 4'-phosphotransferase (EC 2.7.1.33, 2.7.1.34), encoded by WP_102227854.1.
- ALCTT + NADPH + H+ ⇌ NADP + 2,3-Dihydroxy-isovalerate in the cytosol. 2,3-Dihydroxy-3-methylbutanoate:NADP+ oxidoreductase (isomerizing) (EC 1.1.1.86), encoded by WP_102227819.1.
- 2,3-Dihydroxy-isovalerate → 3-Methyl-2-oxobutanoate + H2O in the cytosol. 2,3-Dihydroxy-3-methylbutanoate hydro-lyase (EC 4.2.1.9), encoded by WP_102227818.1.

Genes: WP_092085772.1, WP_102227818.1, WP_102227562.1, WP_102227546.1, WP_102227891.1, WP_102227854.1, WP_102227819.1

Subsystem: Pantothenate and CoA biosynthesis